A KEGG organism pathway
Organism: Synechococcus sp. JA-2-3B'a(2-13) (Prokaryotes > Bacteria > Cyanobacteriota > Synechococcus)
The steps and any description are KEGG's general ones. This genome's genes are matched to them by orthology.

[Reactions]
- 3-Amino-2-oxopropyl phosphate => Pyridoxine phosphate. 3-Amino-2-oxopropyl phosphate + 1-Deoxy-D-xylulose 5-phosphate <=> Pyridoxine phosphate + Orthophosphate + 2 H2O (R05838, EC 2.6.99.2). Catalysed by pyridoxine 5-phosphate synthase: pdxJ (CYB_0455).
- Pyridoxine phosphate => Pyridoxal phosphate. Pyridoxine phosphate + Oxygen <=> Hydrogen peroxide + Pyridoxal phosphate (R00278, EC 1.4.3.5). Catalysed by pyridoxamine 5'-phosphate oxidase: CYB_0092.
- O-Phospho-4-hydroxy-L-threonine => 4-Hydroxy-L-threonine. O-Phospho-4-hydroxy-L-threonine + H2O <=> 4-Hydroxy-L-threonine + Orthophosphate (R05086, EC 4.2.3.1). Catalysed by threonine synthase: thrC-1 (CYB_2298), thrC-2 (CYB_2820).
- Pyridoxine <=> Pyridoxal. Pyridoxine + Oxygen <=> Pyridoxal + Hydrogen peroxide (R01711, EC 1.4.3.5). Catalysed by pyridoxamine 5'-phosphate oxidase: CYB_0092.
- Pyridoxamine phosphate => Pyridoxal phosphate. Pyridoxamine phosphate + H2O + Oxygen <=> Pyridoxal phosphate + Ammonia + Hydrogen peroxide (R00277, EC 1.4.3.5). Catalysed by pyridoxamine 5'-phosphate oxidase: CYB_0092.
- Pyridoxamine <=> Pyridoxal. Pyridoxamine + H2O + Oxygen <=> Pyridoxal + Ammonia + Hydrogen peroxide (R01710, EC 1.4.3.5). Catalysed by pyridoxamine 5'-phosphate oxidase: CYB_0092.

Name of this pathway: Vitamin B6 metabolism - Synechococcus sp. JA-2-3B'a(2-13)
KEGG pathway cyb00750
Class: Metabolism > Metabolism of cofactors and vitamins
